Biosynthesis of secondary metabolites - Brevundimonas sp. GW460-12-10-14-LB2 (part 2 of 3)
KEGG pathway brg01110
Organism: Brevundimonas sp. GW460-12-10-14-LB2 (Prokaryotes > Bacteria > Alphaproteobacteria > Brevundimonas)
Genes are placed on KEGG's reference pathway by orthology. The organism may not use every step.

[Ubiquinone biosynthesis, prokaryotes, chorismate (+ polyprenyl-PP) => ubiquinol (module M00117, partly present)]
Step 6: 2-Polyprenyl-6-methoxyphenol <=> 2-Methoxy-6-all-trans-polyprenyl-1,4-benzoquinol. 2-Polyprenyl-6-methoxyphenol + Oxygen <=> 2-Methoxy-6-all-trans-polyprenyl-1,4-benzoquinol + H2O (R12658, EC 1.14.13.-). Catalysed by 2-octaprenyl-6-methoxyphenol hydroxylase: A4249_13320.
Step 7: 2-Methoxy-6-all-trans-polyprenyl-1,4-benzoquinol <=> 5-Methoxy-2-methyl-3-(all-trans-polyprenyl)benzene-1,4-diol. S-Adenosyl-L-methionine + 2-Methoxy-6-all-trans-polyprenyl-1,4-benzoquinol <=> S-Adenosyl-L-homocysteine + 5-Methoxy-2-methyl-3-(all-trans-polyprenyl)benzene-1,4-diol (R09737, EC 2.1.1.201). Catalysed by demethylmenaquinone methyltransferase / 2-methoxy-6-polyprenyl-1,4-benzoquinol methylase: A4249_13950.
Step 8: 5-Methoxy-2-methyl-3-(all-trans-polyprenyl)benzene-1,4-diol <=> 3-Demethylubiquinol. 5-Methoxy-2-methyl-3-(all-trans-polyprenyl)benzene-1,4-diol + Reduced acceptor + Oxygen <=> 3-Demethylubiquinol + Acceptor + H2O (R12067, EC 1.14.99.60). Catalysed by 3-demethoxyubiquinol 3-hydroxylase: A4249_11175.
Step 9: 3-Demethylubiquinol <=> Ubiquinol. S-Adenosyl-L-methionine + 3-Demethylubiquinol <=> S-Adenosyl-L-homocysteine + Ubiquinol (R12657, EC 2.1.1.64). Catalysed by 2-polyprenyl-6-hydroxyphenyl methylase / 3-demethylubiquinone-9 3-methyltransferase: A4249_14500.

[Heme biosynthesis, plants and bacteria, glutamate => heme (module M00121, partly present)]
Step 1: L-Glutamate <=> L-Glutamyl-tRNA(Glu). tRNA(Glu) + L-Glutamate + ATP <=> L-Glutamyl-tRNA(Glu) + Diphosphate + AMP (R05578, EC 6.1.1.17). Catalysed by glutamyl-tRNA synthetase: A4249_06195, A4249_08530.
Step 2: L-Glutamyl-tRNA(Glu) <=> (S)-4-Amino-5-oxopentanoate. Reaction R04109. No gene is listed for this step.
Step 3: (S)-4-Amino-5-oxopentanoate <=> 5-Aminolevulinate. Reaction R02272. No gene is listed for this step.
Step 4: 5-Aminolevulinate <=> Porphobilinogen. 2 5-Aminolevulinate <=> Porphobilinogen + 2 H2O (R00036, EC 4.2.1.24). Catalysed by porphobilinogen synthase: A4249_06065.
Step 5: Porphobilinogen <=> Hydroxymethylbilane. 4 Porphobilinogen + H2O <=> Hydroxymethylbilane + 4 Ammonia (R00084, EC 2.5.1.61). Catalysed by hydroxymethylbilane synthase: A4249_15445.
Step 6: Hydroxymethylbilane <=> Uroporphyrinogen III. Hydroxymethylbilane <=> Uroporphyrinogen III + H2O (R03165, EC 4.2.1.75). Catalysed by uroporphyrinogen-III synthase: A4249_15440.
Step 7: Uroporphyrinogen III <=> Coproporphyrinogen III. Uroporphyrinogen III <=> Coproporphyrinogen III + 4 CO2 (R03197, EC 4.1.1.37). Catalysed by uroporphyrinogen decarboxylase: A4249_13680.
Step 8: Coproporphyrinogen III <=> Protoporphyrinogen IX. Coproporphyrinogen III + Oxygen <=> Protoporphyrinogen IX + 2 CO2 + 2 H2O (R03220, EC 1.3.3.3). Catalysed by coproporphyrinogen III oxidase: A4249_02545.
Step 9: Protoporphyrinogen IX => Protoporphyrin. Protoporphyrinogen IX + 3 Acceptor <=> Protoporphyrin + 3 Reduced acceptor (R12605, EC 1.3.99.-). Catalysed by protoporphyrinogen IX oxidase: A4249_13690.
Step 10: Protoporphyrin <=> Heme. Protoporphyrin + Fe2+ <=> Heme + 2 H+ (R00310, EC 4.98.1.1). Catalysed by protoporphyrin/coproporphyrin ferrochelatase: A4249_13685.

[Siroheme biosynthesis, glutamyl-tRNA => siroheme (module M00846, partly present)]
Step 1: L-Glutamyl-tRNA(Glu) <=> (S)-4-Amino-5-oxopentanoate. Reaction R04109. No gene is listed for this step.
Step 2: (S)-4-Amino-5-oxopentanoate <=> 5-Aminolevulinate. Reaction R02272. No gene is listed for this step.
Step 3: 5-Aminolevulinate <=> Porphobilinogen. Reaction R00036 (A4249_06065), as in step 4 of module M00121.
Step 4: Porphobilinogen <=> Hydroxymethylbilane. Reaction R00084 (A4249_15445), as in step 5 of module M00121.
Step 5: Hydroxymethylbilane <=> Uroporphyrinogen III. Reaction R03165 (A4249_15440), as in step 6 of module M00121.
Step 6: Uroporphyrinogen III <=> Precorrin 2. 2 S-Adenosyl-L-methionine + Uroporphyrinogen III <=> 2 S-Adenosyl-L-homocysteine + Precorrin 2 (R03194, EC 2.1.1.107). Catalysed by uroporphyrin-III C-methyltransferase / precorrin-2 dehydrogenase / sirohydrochlorin ferrochelatase: A4249_09680.
Step 7: Precorrin 2 <=> Sirohydrochlorin. Precorrin 2 + NAD+ <=> Sirohydrochlorin + NADH + H+ (R03947, EC 1.3.1.76). Catalysed by uroporphyrin-III C-methyltransferase / precorrin-2 dehydrogenase / sirohydrochlorin ferrochelatase: A4249_09680.
Step 8: Sirohydrochlorin <=> Siroheme. Siroheme + 2 H+ <=> Fe2+ + Sirohydrochlorin (R02864, EC 4.99.1.4). Catalysed by uroporphyrin-III C-methyltransferase / precorrin-2 dehydrogenase / sirohydrochlorin ferrochelatase: A4249_09680.

[Ornithine-ammonia cycle (module M00978, partly present)]
Step 1: Ammonia <=> L-Glutamine. ATP + L-Glutamate + Ammonia <=> ADP + Orthophosphate + L-Glutamine (R00253, EC 6.3.1.2). Catalysed by glutamine synthetase: glnA (A4249_05675).
Step 2: L-Glutamine <=> Carbamoyl phosphate. 2 ATP + L-Glutamine + HCO3- + H2O <=> 2 ADP + Orthophosphate + L-Glutamate + Carbamoyl phosphate (R00575, EC 6.3.5.5). Catalysed by carbamoyl-phosphate synthase large subunit: A4249_00725; carbamoyl-phosphate synthase small subunit: A4249_16145.
Step 3: Carbamoyl phosphate <=> L-Citrulline. Carbamoyl phosphate + L-Ornithine <=> Orthophosphate + L-Citrulline (R01398, EC 2.1.3.3). Catalysed by ornithine carbamoyltransferase: A4249_11925.
Step 4: L-Citrulline <=> N-(L-Arginino)succinate. ATP + L-Citrulline + L-Aspartate <=> AMP + Diphosphate + N-(L-Arginino)succinate (R01954, EC 6.3.4.5). Catalysed by argininosuccinate synthase: A4249_14280.
Step 5: N-(L-Arginino)succinate <=> L-Arginine. N-(L-Arginino)succinate <=> Fumarate + L-Arginine (R01086, EC 4.3.2.1). Catalysed by argininosuccinate lyase: A4249_12560.
Step 6: L-Arginine <=> CO2 + Ammonia. Reaction R13308. No gene is listed for this step.

[Pantothenate biosynthesis, valine/L-aspartate => pantothenate (module M00119, partly present)]
Step 1: L-Valine <=> 3-Methyl-2-oxobutanoic acid. Reaction R01214 (A4249_09825), as in step 5 of module M00019.
Step 2: 3-Methyl-2-oxobutanoic acid <=> 2-Dehydropantoate. 5,10-Methylenetetrahydrofolate + 3-Methyl-2-oxobutanoic acid + H2O <=> Tetrahydrofolate + 2-Dehydropantoate (R01226, EC 2.1.2.11). Catalysed by 3-methyl-2-oxobutanoate hydroxymethyltransferase: A4249_03700.
Step 3: 2-Dehydropantoate <=> (R)-Pantoate. Reaction R02472. No gene is listed for this step.
Step 4: New starting compound: L-Aspartate <=> beta-Alanine. L-Aspartate <=> beta-Alanine + CO2 (R00489, EC 4.1.1.11). Catalysed by aspartate 1-decarboxylase: A4249_01455.
Step 5: (R)-Pantoate + beta-Alanine <=> Pantothenate. ATP + (R)-Pantoate + beta-Alanine <=> AMP + Diphosphate + Pantothenate (R02473, EC 6.3.2.1). Catalysed by pantoate--beta-alanine ligase: A4249_06830.

[Lutein biosynthesis, plants, lycopene => lutein (module M01040, partly present)]
Step 1: Lycopene <=> delta-Carotene. Reaction R06963. No gene is listed for this step.
Step 2: delta-Carotene <=> alpha-Carotene (R06962, EC 5.5.1.19). Catalysed by lycopene beta-cyclase: A4249_04375.
Step 3: alpha-Carotene <=> Zeinoxanthin. alpha-Carotene + 2 Reduced ferredoxin + H+ + Oxygen <=> Zeinoxanthin + 2 Oxidized ferredoxin + H2O (R07530, EC 1.14.15.24). Catalysed by beta-carotene 3-hydroxylase: A4249_04410.
Step 4: Zeinoxanthin <=> Lutein. Reaction R07531. No gene is listed for this step.

[Further reactions]
* Delta7-Avenasterol <=> 5-Dehydroavenasterol. Delta7-Avenasterol + 2 Ferrocytochrome b5 + Oxygen + 2 H+ <=> 5-Dehydroavenasterol + 2 Ferricytochrome b5 + 2 H2O (R07486, EC 1.14.19.20). Catalysed by Delta7-sterol 5-desaturase: A4249_04415.
* Episterol <=> 5-Dehydroepisterol. Episterol + 2 Ferrocytochrome b5 + Oxygen + 2 H+ <=> 5-Dehydroepisterol + 2 Ferricytochrome b5 + 2 H2O (R07491, EC 1.14.19.20). Catalysed by Delta7-sterol 5-desaturase: A4249_04415.
* 3-Oxo-OPC8-CoA <=> OPC6-CoA. OPC6-CoA + Acetyl-CoA <=> CoA + 3-Oxo-OPC8-CoA (R07891, EC 2.3.1.16). Catalysed by acetyl-CoA acyltransferase: A4249_11170.
* 3-Oxo-OPC6-CoA <=> OPC4-CoA. OPC4-CoA + Acetyl-CoA <=> CoA + 3-Oxo-OPC6-CoA (R07895, EC 2.3.1.16). Catalysed by acetyl-CoA acyltransferase: A4249_11170.
* 3-Oxo-OPC4-CoA <=> (+)-7-Isojasmonic acid CoA. (+)-7-Isojasmonic acid CoA + Acetyl-CoA <=> CoA + 3-Oxo-OPC4-CoA (R07899, EC 2.3.1.16). Catalysed by acetyl-CoA acyltransferase: A4249_11170.
* Acetyl-CoA <=> Acetoacetyl-CoA. 2 Acetyl-CoA <=> CoA + Acetoacetyl-CoA (R00238, EC 2.3.1.16, 2.3.1.9). Catalysed by acetyl-CoA C-acetyltransferase: A4249_10475, A4249_11170, A4249_12610, A4249_14645.
* trans-Anhydromevalonate 5-phosphate <=> Isopentenyl phosphate. trans-Anhydromevalonate 5-phosphate <=> Isopentenyl phosphate + CO2 (R12895, EC 4.1.1.126). Catalysed by flavin prenyltransferase: A4249_08895.
* 2-Phosphoglycolate <=> Glycolate. 2-Phosphoglycolate + H2O <=> Glycolate + Orthophosphate (R01334, EC 3.1.3.18). Catalysed by phosphoglycolate phosphatase: A4249_07225.
* Glycine <=> L-Serine. 5,10-Methylenetetrahydrofolate + Glycine + H2O <=> Tetrahydrofolate + L-Serine (R00945, EC 2.1.2.1). Catalysed by glycine hydroxymethyltransferase: glyA (A4249_06045).
* Hydroxypyruvate <=> D-Glycerate. D-Glycerate + NAD+ <=> Hydroxypyruvate + NADH + H+ (R01388, EC 1.1.1.26). Catalysed by glyoxylate reductase: A4249_12370.
* D-Glycerate <=> 3-Phospho-D-glycerate. ATP + D-Glycerate <=> ADP + 3-Phospho-D-glycerate (R01514, EC 2.7.1.31). Catalysed by D-glycerate 3-kinase: A4249_13450.
* Glycine <=> Ammonia. Glycine + Tetrahydrofolate + NAD+ <=> 5,10-Methylenetetrahydrofolate + Ammonia + CO2 + NADH + H+ (R01221, EC 1.4.1.27). Catalysed by glycine cleavage system P protein (glycine dehydrogenase) subunit 1: A4249_09340; glycine cleavage system P protein (glycine dehydrogenase) subunit 2: A4249_09345; dihydrolipoyl dehydrogenase: A4249_03095, A4249_04955, A4249_12120, A4249_13190; glycine cleavage system T protein (aminomethyltransferase): gcvT (A4249_09330); glycine cleavage system H protein: A4249_09335.
* Demethylmenaquinol <=> Menaquinol. Demethylmenaquinol + S-Adenosyl-L-methionine <=> Menaquinol + S-Adenosyl-L-homocysteine (R09736, EC 2.1.1.163). Catalysed by demethylmenaquinone methyltransferase / 2-methoxy-6-polyprenyl-1,4-benzoquinol methylase: A4249_13950.
* D-Fructose 6-phosphate <=> D-Mannose 6-phosphate. D-Mannose 6-phosphate <=> D-Fructose 6-phosphate (R00772, EC 5.3.1.8). Catalysed by mannose-1-phosphate guanylyltransferase / mannose-6-phosphate isomerase: A4249_13065.
* D-Mannose 6-phosphate <=> D-Mannose 1-phosphate (R01818, EC 5.4.2.8). Catalysed by phosphomannomutase / phosphoglucomutase: A4249_13075.
* D-Mannose 1-phosphate <=> GDP-mannose. GTP + D-Mannose 1-phosphate <=> Diphosphate + GDP-mannose (R00885, EC 2.7.7.13). Catalysed by mannose-1-phosphate guanylyltransferase / mannose-6-phosphate isomerase: A4249_13065.
* L-Galactose <=> L-Galactono-1,4-lactone. L-Galactose + NAD+ <=> L-Galactono-1,4-lactone + NADH + H+ (R07675, EC 1.1.1.122). Catalysed by D-threo-aldose 1-dehydrogenase: A4249_12105.
* Glycine <=> 5-Aminolevulinate. Succinyl-CoA + Glycine <=> 5-Aminolevulinate + CoA + CO2 (R00830, EC 2.3.1.37). Catalysed by 5-aminolevulinate synthase: A4249_06055.
* Anthraniloyl-CoA <=> 2-Methylquinolin-4-ol. Anthraniloyl-CoA + 2 Malonyl-CoA <=> 2-Methylquinolin-4-ol + 3 CO2 + 3 CoA (R12049, EC 2.3.1.-). Catalysed by acyl carrier protein: A4249_06800.
* Indoleglycerol phosphate <=> Indole. Indoleglycerol phosphate <=> Indole + D-Glyceraldehyde 3-phosphate (R02340, EC 4.2.1.20). Catalysed by tryptophan synthase alpha chain: trpA; tryptophan synthase beta chain: A4249_11335.
* L-Methionine <=> S-Adenosyl-L-methionine. Orthophosphate + Diphosphate + S-Adenosyl-L-methionine <=> ATP + L-Methionine + H2O (R00177, EC 2.5.1.6). Catalysed by S-adenosylmethionine synthetase: A4249_15405.
* L-Tryptophan <=> 7-Chloro-L-tryptophan. L-Tryptophan + FADH2 + Cl- + Oxygen + H+ <=> 7-Chloro-L-tryptophan + FAD + 2 H2O (R09570, EC 1.14.19.9). Catalysed by tryptophan 7-halogenase: A4249_01995, A4249_02000.
* Chorismate <=> Prephenate (R01715, EC 5.4.99.5). Catalysed by chorismate mutase / prephenate dehydratase: A4249_06835.
* Prephenate <=> Phenylpyruvate. Prephenate <=> Phenylpyruvate + H2O + CO2 (R01373, EC 4.2.1.51). Catalysed by prephenate dehydratase: A4249_06840; chorismate mutase / prephenate dehydratase: A4249_06835.
* Phenylpyruvate <=> L-Phenylalanine. L-Phenylalanine + 2-Oxoglutarate <=> Phenylpyruvate + L-Glutamate (R00694, EC 2.6.1.1, 2.6.1.9). Catalysed by aspartate aminotransferase: A4249_04685; histidinol-phosphate aminotransferase: A4249_11455.
* L-Arogenate <=> L-Phenylalanine. L-Arogenate <=> L-Phenylalanine + H2O + CO2 (R00691, EC 4.2.1.51). Catalysed by prephenate dehydratase: A4249_06840; chorismate mutase / prephenate dehydratase: A4249_06835.
* L-Glutamate + L-Cysteine => gamma-L-Glutamyl-L-cysteine. ATP + L-Glutamate + L-Cysteine <=> ADP + Orthophosphate + gamma-L-Glutamyl-L-cysteine (R00894, EC 6.3.2.2). Catalysed by glutamate---cysteine ligase: A4249_00345.
* trans,trans-Farnesyl diphosphate <=> di-trans,poly-cis-Undecaprenyl diphosphate. trans,trans-Farnesyl diphosphate + 8 Isopentenyl diphosphate <=> di-trans,poly-cis-Undecaprenyl diphosphate + 8 Diphosphate (R06447, EC 2.5.1.31). Catalysed by undecaprenyl diphosphate synthase: A4249_06260.
* trans,trans-Farnesyl diphosphate <=> all-trans-Octaprenyl diphosphate. trans,trans-Farnesyl diphosphate + 5 Isopentenyl diphosphate <=> all-trans-Octaprenyl diphosphate + 5 Diphosphate (R09248, EC 2.5.1.90). Catalysed by octaprenyl-diphosphate synthase: A4249_02920.
* Acyl-carrier protein + Malonyl-CoA <=> Malonyl-[acyl-carrier protein]. Malonyl-CoA + Acyl-carrier protein <=> CoA + Malonyl-[acyl-carrier protein] (R01626, EC 2.3.1.39). Catalysed by [acyl-carrier-protein] S-malonyltransferase: A4249_06810.
* Acetyl-CoA <=> Malonyl-CoA. ATP + Acetyl-CoA + HCO3- <=> ADP + Orthophosphate + Malonyl-CoA (R00742, EC 6.4.1.2). Catalysed by acetyl-CoA carboxylase, biotin carboxylase subunit: A4249_08010; acetyl-CoA carboxylase carboxyl transferase subunit alpha: A4249_04155; acetyl-CoA carboxylase carboxyl transferase subunit beta: A4249_11320; acetyl-CoA carboxylase biotin carboxyl carrier protein: A4249_08005.
* Acetate <=> Acetyl-CoA. ATP + Acetate + CoA <=> AMP + Diphosphate + Acetyl-CoA (R00235, EC 6.2.1.1). Catalysed by acetyl-CoA synthetase: A4249_15195.
* Propanoyl-CoA + Acetyl-CoA <=> 2-Methylacetoacetyl-CoA. Propanoyl-CoA + Acetyl-CoA <=> CoA + 2-Methylacetoacetyl-CoA (R00927, EC 2.3.1.16). Catalysed by acetyl-CoA acyltransferase: A4249_11170.
* cis-beta-D-Glucosyl-2-hydroxycinnamate <=> cis-2-Hydroxycinnamate. cis-beta-D-Glucosyl-2-hydroxycinnamate + H2O <=> cis-2-Hydroxycinnamate + D-Glucose (R04998, EC 3.2.1.21). Catalysed by beta-glucosidase: A4249_02035, A4249_16140.
* Malonyl-CoA <=> Dodecanoyl-[acyl-carrier protein]. Malonyl-CoA + Acetyl-CoA <=> Dodecanoyl-[acyl-carrier protein] (R11671). Catalysed by 3-oxoacyl-[acyl-carrier protein] reductase: A4249_06805, fabG (A4249_09505), A4249_12230; enoyl-[acyl-carrier protein] reductase I: A4249_14885; [acyl-carrier-protein] S-malonyltransferase: A4249_06810.
* L-Aspartate <=> Oxaloacetate. L-Aspartate + 2-Oxoglutarate <=> Oxaloacetate + L-Glutamate (R00355, EC 2.6.1.1). Catalysed by aspartate aminotransferase: A4249_04685.
* Pyruvate <=> Phosphoenolpyruvate. ATP + Pyruvate <=> ADP + Phosphoenolpyruvate (R00200, EC 2.7.1.40). Catalysed by pyruvate kinase: A4249_02440.
* Pyruvate <=> Acetyl-CoA. Pyruvate + CoA + NAD+ <=> Acetyl-CoA + CO2 + NADH + H+ (R00209, EC 1.2.1.104). Catalysed by pyruvate dehydrogenase E1 component subunit alpha: A4249_04930; pyruvate dehydrogenase E1 component subunit beta: A4249_04935; dihydrolipoyl dehydrogenase: A4249_03095, A4249_04955, A4249_12120, A4249_13190; pyruvate dehydrogenase E2 component (dihydrolipoyllysine-residue acetyltransferase): A4249_04945.
* Oxaloacetate <=> Phosphoenolpyruvate. GTP + Oxaloacetate <=> GDP + Phosphoenolpyruvate + CO2 (R00431, EC 4.1.1.32). Catalysed by phosphoenolpyruvate carboxykinase (GTP): A4249_07840.
* Oxaloacetate <=> Phosphoenolpyruvate. ITP + Oxaloacetate <=> IDP + Phosphoenolpyruvate + CO2 (R00726, EC 4.1.1.32). Catalysed by phosphoenolpyruvate carboxykinase (GTP): A4249_07840.
* 4-Coumarate <=> 4-Hydroxystyrene. 4-Coumarate <=> 4-Hydroxystyrene + CO2 (R02952, EC 4.1.1.102). Catalysed by flavin prenyltransferase: A4249_08895.
* Sinapyl alcohol <=> Syringyl lignin (R03919, EC 1.11.1.21). Catalysed by catalase-peroxidase: A4249_12755.
* Dopamine <=> 3,4-Dihydroxyphenylacetaldehyde. Dopamine + H2O + Oxygen <=> 3,4-Dihydroxyphenylacetaldehyde + Ammonia + Hydrogen peroxide (R04300, EC 1.4.3.4). Catalysed by monoamine oxidase: A4249_15000.
* L-Tyrosine <=> 3-(4-Hydroxyphenyl)pyruvate. L-Tyrosine + 2-Oxoglutarate <=> 3-(4-Hydroxyphenyl)pyruvate + L-Glutamate (R00734, EC 2.6.1.1, 2.6.1.9). Catalysed by aspartate aminotransferase: A4249_04685; histidinol-phosphate aminotransferase: A4249_11455.
* Coniferyl alcohol <=> Guaiacyl lignin (R02596, EC 1.11.1.21). Catalysed by catalase-peroxidase: A4249_12755.
* 4-Coumaryl alcohol <=> p-Hydroxyphenyl lignin (R04007, EC 1.11.1.21). Catalysed by catalase-peroxidase: A4249_12755.
* all-trans-Neurosporene <=> beta-Zeacarotene (R04801, EC 5.5.1.19). Catalysed by lycopene beta-cyclase: A4249_04375.
* Dimethylallyl diphosphate <=> tRNA containing 6-isopentenyladenosine. Dimethylallyl diphosphate + tRNA adenine <=> Diphosphate + tRNA containing 6-isopentenyladenosine (R01122, EC 2.5.1.75). Catalysed by tRNA dimethylallyltransferase: A4249_05035.
* Dimethylallyl diphosphate <=> 1-Hydroxy-2-methyl-2-butenyl 4-diphosphate. Dimethylallyl diphosphate + 2 Oxidized ferredoxin + H2O <=> 1-Hydroxy-2-methyl-2-butenyl 4-diphosphate + 2 Reduced ferredoxin + 2 H+ (R08210, EC 1.17.7.4). Catalysed by 4-hydroxy-3-methylbut-2-en-1-yl diphosphate reductase: ispH.
* Menaquinone <=> Menaquinol. Menaquinone + H+ + NADH <=> Menaquinol + NAD+ (R02964, EC 1.6.5.2). Catalysed by NAD(P)H dehydrogenase (quinone): A4249_04875.
* Isochorismate <=> Salicylate. Isochorismate <=> Salicylate + Pyruvate (R06602, EC 4.2.99.21). Catalysed by isochorismate pyruvate lyase: A4249_06555.
* Phylloquinol <=> Phylloquinone. Phylloquinone + NADH + H+ <=> Phylloquinol + NAD+ (R03816, EC 1.6.5.2). Catalysed by NAD(P)H dehydrogenase (quinone): A4249_04875.
* 2-Oxoglutarate <=> Succinyl-CoA. 2-Oxoglutarate + CoA + NAD+ <=> Succinyl-CoA + CO2 + NADH + H+ (R08549, EC 1.2.1.105). Catalysed by 2-oxoglutarate dehydrogenase E1 component: sucA (A4249_14435); dihydrolipoyl dehydrogenase: A4249_03095, A4249_04955, A4249_12120, A4249_13190; 2-oxoglutarate dehydrogenase E2 component (dihydrolipoamide succinyltransferase): A4249_14440.
* L-Glutamate <=> 2-Oxoglutarate. 2 L-Glutamate + NADP+ <=> L-Glutamine + 2-Oxoglutarate + NADPH + H+ (R00114, EC 1.4.1.13). Catalysed by glutamate synthase (NADPH) large chain: A4249_16110; glutamate synthase (NADPH) small chain: A4249_16115.
* L-Glutamate <=> L-Glutamyl 5-phosphate. ATP + L-Glutamate <=> ADP + L-Glutamyl 5-phosphate (R00239, EC 2.7.2.11). Catalysed by glutamate 5-kinase: A4249_16130.
* L-Glutamate <=> N-Acetyl-L-glutamate. Acetyl-CoA + L-Glutamate <=> CoA + N-Acetyl-L-glutamate (R00259, EC 2.3.1.1). Catalysed by glutamate N-acetyltransferase / amino-acid N-acetyltransferase: A4249_13540.
* N-Acetyl-L-glutamate <=> N-Acetyl-L-glutamate 5-phosphate. ATP + N-Acetyl-L-glutamate <=> ADP + N-Acetyl-L-glutamate 5-phosphate (R02649, EC 2.7.2.8). Catalysed by acetylglutamate kinase: A4249_12970.
* Uroporphyrinogen I <=> Coproporphyrinogen I. Uroporphyrinogen I <=> Coproporphyrinogen I + 4 CO2 (R04972, EC 4.1.1.37). Catalysed by uroporphyrinogen decarboxylase: A4249_13680.
* Heme <=> Heme O. Heme + H2O + trans,trans-Farnesyl diphosphate <=> Heme O + Diphosphate (R07411, EC 2.5.1.141). Catalysed by heme o synthase: A4249_00115.
* Heme O <=> Heme A. Heme O + H2O + 2 Acceptor <=> Heme A + 2 Reduced acceptor (R07412, EC 1.17.99.9). Catalysed by heme a synthase: A4249_05945.
* 3-Phospho-D-glycerate <=> 3-Phospho-D-glyceroyl phosphate. ATP + 3-Phospho-D-glycerate <=> ADP + 3-Phospho-D-glyceroyl phosphate (R01512, EC 2.7.2.3). Catalysed by phosphoglycerate kinase: pgk (A4249_10050).
* 3-Phospho-D-glycerate <=> 3-Phosphonooxypyruvate. 3-Phospho-D-glycerate + NAD+ <=> 3-Phosphonooxypyruvate + NADH + H+ (R01513, EC 1.1.1.95). Catalysed by D-3-phosphoglycerate dehydrogenase / 2-oxoglutarate reductase: A4249_08960.
* L-Serine <=> Pyruvate. L-Serine <=> Pyruvate + Ammonia (R00220, EC 4.3.1.19). Catalysed by threonine dehydratase: A4249_00615, A4249_11390, A4249_13260.
* O-Phospho-L-serine <=> 3-Phosphonooxypyruvate. O-Phospho-L-serine + 2-Oxoglutarate <=> 3-Phosphonooxypyruvate + L-Glutamate (R04173, EC 2.6.1.52). Catalysed by phosphoserine aminotransferase: A4249_10085.
* L-Serine <=> L-Cysteine. L-Serine + Hydrogen sulfide <=> L-Cysteine + H2O (R00891, EC 4.2.1.22). Catalysed by cystathionine beta-synthase: A4249_08325.
* L-Serine <=> L-Cystathionine. L-Serine + L-Homocysteine <=> L-Cystathionine + H2O (R01290, EC 4.2.1.22). Catalysed by cystathionine beta-synthase: A4249_08325.
* L-Cystathionine <=> L-Cysteine. L-Cystathionine + H2O <=> L-Cysteine + Ammonia + 2-Oxobutanoate (R01001, EC 4.4.1.1). Catalysed by cystathionine gamma-lyase: A4249_08320.
* L-Cystathionine <=> L-Homocysteine. L-Cystathionine + H2O <=> L-Homocysteine + Ammonia + Pyruvate (R01286, EC 4.4.1.13). Catalysed by cysteine-S-conjugate beta-lyase: A4249_05590.
* L-Homocysteine <=> L-Methionine. 5-Methyltetrahydrofolate + L-Homocysteine <=> Tetrahydrofolate + L-Methionine (R00946, EC 2.1.1.13). Catalysed by 5-methyltetrahydrofolate--homocysteine methyltransferase: A4249_07935, A4249_07940.
* 2-(2'-Methylthio)ethylmalic acid <=> 3-(2'-Methylthio)ethylmalic acid (R08620, EC 4.2.1.170). Catalysed by 3-isopropylmalate/(R)-2-methylmalate dehydratase large subunit: A4249_10010.
* 2-Oxo-5-methylthiopentanoic acid <=> Homomethionine. 2-Oxo-5-methylthiopentanoic acid + L-Amino acid <=> Homomethionine + 2-Oxo acid (R08622, EC 2.6.1.-). Catalysed by branched-chain amino acid aminotransferase: A4249_09825.
* 2-Phospho-D-glycerate <=> Phosphoenolpyruvate. 2-Phospho-D-glycerate <=> Phosphoenolpyruvate + H2O (R00658, EC 4.2.1.11). Catalysed by enolase 1/2/3: eno (A4249_04920).
* 2-Phospho-D-glycerate <=> 3-Phospho-D-glycerate (R01518, EC 5.4.2.11). Catalysed by 2,3-bisphosphoglycerate-dependent phosphoglycerate mutase: gpmA (A4249_15390).
* Ammonia <=> L-Glutamine. L-Glutamine + H2O <=> L-Glutamate + Ammonia (R00256, EC 3.5.1.2, 6.3.5.5). Catalysed by carbamoyl-phosphate synthase large subunit: A4249_00725; carbamoyl-phosphate synthase small subunit: A4249_16145; phosphoribosylformylglycinamidine synthase subunit PurQ / glutaminase: A4249_00870.
* L-Proline <=> (S)-1-Pyrroline-5-carboxylate. L-Proline + NAD+ <=> (S)-1-Pyrroline-5-carboxylate + NADH + H+ (R01248, EC 1.5.1.2). Catalysed by pyrroline-5-carboxylate reductase: A4249_09845.
* L-Proline <=> (S)-1-Pyrroline-5-carboxylate. L-Proline + NADP+ <=> (S)-1-Pyrroline-5-carboxylate + NADPH + H+ (R01251, EC 1.5.1.2). Catalysed by pyrroline-5-carboxylate reductase: A4249_09845.
* L-Proline <=> (S)-1-Pyrroline-5-carboxylate. L-Proline + Quinone <=> (S)-1-Pyrroline-5-carboxylate + Hydroquinone (R01253, EC 1.5.5.2). Catalysed by RHH-type transcriptional regulator, proline utilization regulon repressor / proline dehydrogenase / delta 1-pyrroline-5-carboxylate dehydrogenase: A4249_13055.
* ATP + Glycerol <=> ADP + sn-Glycerol 3-phosphate (R00847, EC 2.7.1.30). Catalysed by glycerol kinase: A4249_13265.
* Phosphatidate <=> CDP-diacylglycerol. CTP + Phosphatidate <=> Diphosphate + CDP-diacylglycerol (R01799, EC 2.7.7.41). Catalysed by phosphatidate cytidylyltransferase: A4249_06255.
* Phosphatidate <=> 1-Acyl-sn-glycerol 3-phosphate. Phosphatidate + CoA <=> 1-Acyl-sn-glycerol 3-phosphate + Acyl-CoA (R02241, EC 2.3.1.51). Catalysed by 1-acyl-sn-glycerol-3-phosphate acyltransferase: A4249_04610, A4249_11445.
* ADP <=> ATP. ATP + NDP <=> ADP + Nucleoside triphosphate (R00331, EC 2.7.4.6). Catalysed by nucleoside-diphosphate kinase: ndk (A4249_08240).
* L-Glutamate 5-semialdehyde <=> L-Glutamyl 5-phosphate. L-Glutamate 5-semialdehyde + Orthophosphate + NADP+ <=> L-Glutamyl 5-phosphate + NADPH + H+ (R03313, EC 1.2.1.41). Catalysed by glutamate-5-semialdehyde dehydrogenase: proA (A4249_16125).
* N-Acetyl-L-glutamate 5-semialdehyde <=> N-Acetyl-L-glutamate 5-phosphate. N-Acetyl-L-glutamate 5-semialdehyde + Orthophosphate + NADP+ <=> N-Acetyl-L-glutamate 5-phosphate + NADPH + H+ (R03443, EC 1.2.1.38). Catalysed by N-acetyl-gamma-glutamyl-phosphate reductase: A4249_05925.
